ecoli_k12_genome (kshitijtandon/fisabio-gapseq-workshop): chitin degradation III (Serratia)
Organism: an organism or community that the file does not name
8 reactions and 1 gene.

1. chitobiose N-acetylglucosaminohydrolase (rxn00016_c0), EC 3.2.1.52, 3.2.1.29, 3.2.1.30
   H2O + Chitobiose => 2 N-Acetyl-D-glucosamine  (cytosol)
   Genes: NP_415625.1

2. beta-D-Galactosyl-1,4-beta-D-glucosylceramide N-acetylhexosaminohydrolase (rxn02495_c0), EC 3.2.1.52, 3.2.1.29, 3.2.1.30
   H2O + GA2 => LacCer + N-Acetyl-D-chondrosamine  (cytosol)
   Genes: NP_415625.1

3. Trihexosylceramide N-acetylhexosaminohydrolase (rxn02922_c0), EC 3.2.1.52, 3.2.1.29, 3.2.1.30
   H2O + Globoside => N-Acetyl-D-chondrosamine + Trihexosylceramide  (cytosol)
   Genes: NP_415625.1

4. N-Acetyl-D-galactosaminyl-(N-acetylneuraminyl)-D-galactosyl-D- glucosylceramide N-acetylhexosaminohydrolase (rxn06737_c0), EC 3.2.1.52, 3.2.1.29, 3.2.1.30
   H2O + GM2 => N-Acetyl-D-chondrosamine + GM3  (cytosol)
   Genes: NP_415625.1

5. chitobiose N-acetylglucosaminohydrolase (rxn15005_c0), EC 3.2.1.52, 3.2.1.29, 3.2.1.30
   H2O + Chitobiose => 2 N-Acetyl-beta-D-glucosamine  (cytosol)
   Genes: NP_415625.1

6. beta-D-Galactosyl-1,4-beta-D-glucosylceramide N-acetylhexosaminohydrolase (rxn15406_c0), EC 3.2.1.52, 3.2.1.29, 3.2.1.30
   H2O + GA2 => LacCer + N-Acetyl-beta-D-galactosamine  (cytosol)
   Genes: NP_415625.1

7. Trihexosylceramide N-acetylhexosaminohydrolase (rxn15451_c0), EC 3.2.1.52, 3.2.1.29, 3.2.1.30
   H2O + Globoside => Trihexosylceramide + N-Acetyl-beta-D-galactosamine  (cytosol)
   Genes: NP_415625.1

8. N-Acetyl-D-galactosaminyl-(N-acetylneuraminyl)-D-galactosyl-D- glucosylceramide N-acetylhexosaminohydrolase (rxn15478_c0), EC 3.2.1.52, 3.2.1.29, 3.2.1.30
   H2O + GM2 => GM3 + N-Acetyl-beta-D-galactosamine  (cytosol)
   Genes: NP_415625.1